One subsystem of BiGGr 562_13775, a genome-scale metabolic model of Escherichia coli (genome 562.13775): 6 reactions.
The model file names no subsystems; reactions are grouped by the subsystem or pathway that their identifiers have in BiGG, VMH, KEGG or MetaCyc, so a group may be only a fragment of its pathway.

Boundary reactions, cytosol, leaves the system: S-adenosyl-4-methylthio-2-oxobutanoate; 5-deoxy-D-ribose; oxamate; ammonioacetaldehyde; p-cresol; (2R,4S)-2-methyltetrahydrofuran-2,3,3,4-tetrol.

Subsystem: Intracellular demand